Pathway: Tyrosine metabolism - Chryseobacterium sp. D764
KEGG pathway chrd00350
Organism: Chryseobacterium sp. D764 (Prokaryotes > Bacteria > Bacteroidota > Chryseobacterium)
The steps and any description are KEGG's general ones. This genome's genes are matched to them by orthology.
Only part of this genome's gene assignments is listed here.
Class: Metabolism > Amino acid metabolism

## Reactions
L-Tyrosine <=> 3-(4-Hydroxyphenyl)pyruvate. L-Tyrosine + 2-Oxoglutarate <=> 3-(4-Hydroxyphenyl)pyruvate + L-Glutamate (R00734, EC 2.6.1.9). Catalysed by histidinol-phosphate aminotransferase: hisC (KYG33_03090).
4-Fumarylacetoacetate => Acetoacetate + Fumarate. Acetoacetate + Fumarate <=> 4-Fumarylacetoacetate + H2O (R01364, EC 3.7.1.2). Catalysed by fumarylacetoacetase: fahA (KYG33_19670).
3,4-Dihydroxyphenylethyleneglycol <=> 3,4-Dihydroxymandelaldehyde. 3,4-Dihydroxyphenylethyleneglycol + NAD+ <=> 3,4-Dihydroxymandelaldehyde + NADH + H+ (R04880, EC 1.1.1.1). Catalysed by alcohol dehydrogenase, propanol-preferring: adhP (KYG33_09045).
